# Metabolic pathways - Streptomyces mobaraensis (part 7 of 9)
KEGG pathway smob01100
Organism: Streptomyces mobaraensis (Prokaryotes > Bacteria > Actinomycetota > Streptomyces)
The steps and any description are KEGG's general ones. This genome's genes are matched to them by orthology.
Only part of this genome's gene assignments is listed here.

Further reactions:
  3-Sulfinylpyruvate <=> 3-Sulfino-L-alanine. 3-Sulfino-L-alanine + 2-Oxoglutarate <=> 3-Sulfinylpyruvate + L-Glutamate (R02619, EC 2.6.1.1). Catalysed by aspartate aminotransferase: J7W19_14030.
  L-Cysteine + [Enzyme]-cysteine <=> [Enzyme]-S-sulfanylcysteine. [Enzyme]-cysteine + L-Cysteine <=> [Enzyme]-S-sulfanylcysteine + L-Alanine (R07460, EC 2.8.1.7). Catalysed by cysteine desulfurase: J7W19_08555, J7W19_22835.
  3-Sulfino-L-alanine <=> Hypotaurine. 3-Sulfino-L-alanine <=> Hypotaurine + CO2 (R02466, EC 4.1.1.15). Catalysed by glutamate decarboxylase: J7W19_03445.
  Taurine <=> L-Cysteate. L-Cysteate <=> Taurine + CO2 (R01682, EC 4.1.1.15). Catalysed by glutamate decarboxylase: J7W19_03445.
  Taurine <=> Sulfoacetaldehyde. Taurine + 2-Oxoglutarate <=> Sulfoacetaldehyde + L-Glutamate (R01684, EC 2.6.1.55). Catalysed by taurine---2-oxoglutarate transaminase: J7W19_15170.
  Mercaptopyruvate <=> L-Cysteine. L-Cysteine + 2-Oxoglutarate <=> Mercaptopyruvate + Glutamate (R00896, EC 2.6.1.1). Catalysed by aspartate aminotransferase: J7W19_14030.
  Phosphoenolpyruvate <=> Pyruvate. Nucleoside triphosphate + Pyruvate <=> NDP + Phosphoenolpyruvate (R02320, EC 2.7.1.40). Catalysed by pyruvate kinase: pyk.
  Phosphoenolpyruvate <=> Enolpyruvoyl-2-diphospho-5'-guanosine. Phosphoenolpyruvate + GTP <=> Enolpyruvoyl-2-diphospho-5'-guanosine + Diphosphate (R12646, EC 2.7.7.105). Catalysed by 2-phospho-L-lactate/phosphoenolpyruvate guanylyltransferase: cofC.
  Enolpyruvoyl-2-diphospho-5'-guanosine <=> Dehydro coenzyme F420-0. Enolpyruvoyl-2-diphospho-5'-guanosine + 7,8-Didemethyl-8-hydroxy-5-deazariboflavin <=> GMP + Dehydro coenzyme F420-0 (R12648, EC 2.7.8.28). Catalysed by LPPG:FO 2-phospho-L-lactate transferase: J7W19_12335.
  Dehydro coenzyme F420-0 <=> Coenzyme F420-0. Coenzyme F420-0 + FMN <=> Dehydro coenzyme F420-0 + Reduced FMN (R12720, EC 1.3.8.17). Catalysed by dehydro coenzyme F420 reductase / coenzyme F420-0:L-glutamate ligase / coenzyme F420-1:gamma-L-glutamate ligase: J7W19_12340.
  Oxaloacetate <=> L-Aspartate. L-Aspartate + H2O + Oxygen <=> Oxaloacetate + Ammonia + Hydrogen peroxide (R00357, EC 1.4.3.16). Catalysed by L-aspartate oxidase: J7W19_18105.
  2-Oxoglutarate <=> Succinyl-CoA. 2-Oxoglutarate + CoA + NAD+ <=> Succinyl-CoA + CO2 + NADH + H+ (R08549, EC 1.2.1.105). Catalysed by dihydrolipoyl dehydrogenase: lpdA; multifunctional 2-oxoglutarate metabolism enzyme: J7W19_21955.
  D-Glutamate <=> D-Glutamine. D-Glutamine + H2O <=> D-Glutamate + Ammonia (R01579, EC 3.5.1.2). Catalysed by glutaminase: J7W19_21745; phosphoribosylformylglycinamidine synthase subunit PurQ / glutaminase: purQ.
  L-Glutamine <=> D-Glutamine (R00579, EC 5.1.1.10). Catalysed by amino-acid racemase: J7W19_12465.
  (3S)-Citramalyl-CoA <=> Itaconyl-CoA. (3S)-Citramalyl-CoA <=> Itaconyl-CoA + H2O (R02491, EC 4.2.1.56). Catalysed by itaconyl-CoA hydratase: J7W19_01990.
  2-Methylpropanoyl-CoA <=> 2-Methylprop-2-enoyl-CoA. 2-Methylpropanoyl-CoA + Acceptor <=> 2-Methylprop-2-enoyl-CoA + Reduced acceptor (R02661, EC 1.3.8.5, 1.3.8.7). Catalysed by acyl-CoA dehydrogenase: J7W19_00745, J7W19_14410; short-chain 2-methylacyl-CoA dehydrogenase: J7W19_11375.
  2-Methylprop-2-enoyl-CoA <=> (S)-3-Hydroxyisobutyryl-CoA. 2-Methylprop-2-enoyl-CoA + H2O <=> (S)-3-Hydroxyisobutyryl-CoA (R04224, EC 4.2.1.17). Catalysed by enoyl-CoA hydratase: J7W19_22690, J7W19_27720; 3-hydroxyacyl-CoA dehydrogenase / enoyl-CoA hydratase / 3-hydroxybutyryl-CoA epimerase: J7W19_27095.
  (S)-3-Hydroxyisobutyrate <=> (S)-Methylmalonate semialdehyde. (S)-3-Hydroxyisobutyrate + NAD+ <=> (S)-Methylmalonate semialdehyde + NADH + H+ (R05066, EC 1.1.1.31). Catalysed by 3-hydroxyisobutyrate dehydrogenase: J7W19_09870, mmsB (J7W19_27715).
  (S)-Methylmalonate semialdehyde <=> Propanoyl-CoA. (S)-Methylmalonate semialdehyde + CoA + NAD+ <=> Propanoyl-CoA + CO2 + NADH + H+ (R00935, EC 1.2.1.27). Catalysed by malonate-semialdehyde dehydrogenase (acetylating) / methylmalonate-semialdehyde dehydrogenase: J7W19_11200, J7W19_27700.
  (S)-Methylmalonate semialdehyde <=> Methylmalonate. (S)-Methylmalonate semialdehyde + NAD+ + H2O <=> Methylmalonate + NADH + H+ (R03869, EC 1.2.1.3). Catalysed by aldehyde dehydrogenase (NAD+): J7W19_06380, J7W19_17925, J7W19_20225.
  (S)-Methylmalonate semialdehyde <=> L-3-Aminoisobutanoate. L-3-Aminoisobutanoate + 2-Oxoglutarate <=> (S)-Methylmalonate semialdehyde + L-Glutamate (R04188, EC 2.6.1.22). Catalysed by 4-aminobutyrate aminotransferase / (S)-3-amino-2-methylpropionate transaminase / 5-aminovalerate transaminase: gabT.
  2-Methylpropanoyl-CoA <=> [Dihydrolipoyllysine-residue (2-methylpropanoyl)transferase] S-(2-methylpropanoyl)dihydrolipoyllysine. 2-Methylpropanoyl-CoA + Enzyme N6-(dihydrolipoyl)lysine <=> CoA + [Dihydrolipoyllysine-residue (2-methylpropanoyl)transferase] S-(2-methylpropanoyl)dihydrolipoyllysine (R02662, EC 2.3.1.168). Catalysed by 2-oxoisovalerate dehydrogenase E2 component (dihydrolipoyl transacylase): J7W19_15660, J7W19_15740.
  Phenylpyruvate <=> 2-Hydroxyphenylacetate. Phenylpyruvate + Oxygen <=> 2-Hydroxyphenylacetate + CO2 (R01372, EC 1.13.11.27). Catalysed by 4-hydroxyphenylpyruvate dioxygenase: hppD.
  2-Phenylacetamide <=> Phenylacetic acid. 2-Phenylacetamide + H2O <=> Phenylacetic acid + Ammonia (R02540, EC 3.5.1.4). Catalysed by amidase: J7W19_20040, J7W19_31075.
  Maleylpyruvate <=> 3-Fumarylpyruvate (R03868, EC 5.2.1.4). Catalysed by maleylpyruvate isomerase: J7W19_07585.
  L-Phenylalanine <=> L-Tyrosine. Tetrahydrobiopterin + L-Phenylalanine + Oxygen <=> Dihydrobiopterin + L-Tyrosine + H2O (R01795, EC 1.14.16.1). Catalysed by phenylalanine-4-hydroxylase: J7W19_27525.
  4-Hydroxyphenylacetate <=> 3,4-Dihydroxyphenylacetate. 4-Hydroxyphenylacetate + Oxygen + NADH + H+ <=> 3,4-Dihydroxyphenylacetate + NAD+ + H2O (R02698, EC 1.14.14.9). Catalysed by 4-hydroxyphenylacetate 3-monooxygenase: J7W19_28555.
  Mandelonitrile <=> Prunasin. Prunasin + H2O <=> Mandelonitrile + D-Glucose (R02558, EC 3.2.1.21). Catalysed by beta-glucosidase: J7W19_11435.
  Prunasin <=> Amygdalin. Prunasin + D-Glucose <=> Amygdalin + H2O (R02985, EC 3.2.1.21). Catalysed by beta-glucosidase: J7W19_11435.
  Quercetin <=> Isoquercitrin. Isoquercitrin + H2O <=> Quercetin + beta-D-Glucose (R13065, EC 3.2.1.21). Catalysed by beta-glucosidase: J7W19_11435.
  Itaconate <=> Itaconyl-CoA. ATP + Itaconate + CoA <=> ADP + Orthophosphate + Itaconyl-CoA (R02404, EC 6.2.1.5). Catalysed by succinyl-CoA synthetase alpha subunit: sucD; succinyl-CoA synthetase beta subunit: sucC.
  2-Deoxy-5-keto-D-gluconic acid 6-phosphate <=> 2-Deoxy-5-keto-D-gluconic acid. 2-Deoxy-5-keto-D-gluconic acid + ATP <=> 2-Deoxy-5-keto-D-gluconic acid 6-phosphate + ADP (R05661, EC 2.7.1.92). Catalysed by 5-dehydro-2-deoxygluconokinase: iolC (J7W19_11220).
  D-Fructose 6-phosphate <=> D-Fructose 1,6-bisphosphate. Diphosphate + D-Fructose 6-phosphate <=> Orthophosphate + D-Fructose 1,6-bisphosphate (R00764, EC 2.7.1.90). Catalysed by ATP-dependent phosphofructokinase / diphosphate-dependent phosphofructokinase: J7W19_08355, J7W19_22495, J7W19_30475.
  GTP <=> Guanosine 3'-diphosphate 5'-triphosphate. ATP + GTP <=> AMP + Guanosine 3'-diphosphate 5'-triphosphate (R00429, EC 2.7.6.5). Catalysed by GTP diphosphokinase / guanosine-3',5'-bis(diphosphate) 3'-diphosphatase: J7W19_05060, J7W19_24250.
  Guanosine 3'-diphosphate 5'-triphosphate <=> Guanosine 3',5'-bis(diphosphate). Guanosine 3'-diphosphate 5'-triphosphate + H2O <=> Guanosine 3',5'-bis(diphosphate) + Orthophosphate (R03409, EC 3.6.1.11, 3.6.1.40). Catalysed by exopolyphosphatase / guanosine-5'-triphosphate,3'-diphosphate pyrophosphatase: J7W19_12660, J7W19_18235.
  Guanosine 3',5'-bis(diphosphate) <=> GDP. Guanosine 3',5'-bis(diphosphate) + H2O <=> GDP + Diphosphate (R00336, EC 3.1.7.2). Catalysed by GTP diphosphokinase / guanosine-3',5'-bis(diphosphate) 3'-diphosphatase: J7W19_05060, J7W19_24250.
  GDP <=> GTP. GTP + Pyruvate <=> GDP + Phosphoenolpyruvate (R00430, EC 2.7.1.40). Catalysed by pyruvate kinase: pyk.
  GTP <=> 3',5'-Cyclic GMP. GTP <=> 3',5'-Cyclic GMP + Diphosphate (R00434, EC 4.6.1.1). Catalysed by adenylate cyclase: J7W19_20355.
  Guanine <=> GMP. GMP + Diphosphate <=> Guanine + 5-Phospho-alpha-D-ribose 1-diphosphate (R01229, EC 2.4.2.8). Catalysed by hypoxanthine phosphoribosyltransferase: hpt (J7W19_17980).
  Xanthine <=> Xanthosine 5'-phosphate. Xanthosine 5'-phosphate + Diphosphate <=> Xanthine + 5-Phospho-alpha-D-ribose 1-diphosphate (R02142, EC 2.4.2.8). Catalysed by hypoxanthine phosphoribosyltransferase: hpt.
  Xanthosine 5'-phosphate <=> Xanthosine. Xanthosine 5'-phosphate + H2O <=> Xanthosine + Orthophosphate (R02719, EC 3.1.3.5). Catalysed by 5'-nucleotidase: J7W19_18650; 5'-nucleotidase: J7W19_11580.
  Xanthosine <=> Xanthine. Xanthosine + Orthophosphate <=> Xanthine + alpha-D-Ribose 1-phosphate (R02297, EC 2.4.2.1). Catalysed by purine-nucleoside phosphorylase: J7W19_20295.
  dGTP <=> dGMP. dGTP + H2O <=> dGMP + Diphosphate (R01855, EC 3.6.1.-). Catalysed by XTP/dITP diphosphohydrolase: rdgB (J7W19_11765).
  dGTP <=> Deoxyguanosine. dGTP + H2O <=> Deoxyguanosine + Triphosphate (R01856, EC 3.1.5.1). Catalysed by dGTPase: J7W19_09990.
  Deoxyguanosine <=> dGMP. dGMP + H2O <=> Deoxyguanosine + Orthophosphate (R01968, EC 3.1.3.5). Catalysed by 5'-nucleotidase: J7W19_18650; 5'-nucleotidase: J7W19_11580.
  Deoxyguanosine <=> Guanine. Deoxyguanosine + Orthophosphate <=> Guanine + 2-Deoxy-D-ribose 1-phosphate (R01969, EC 2.4.2.1). Catalysed by purine-nucleoside phosphorylase: J7W19_20295.
  Dihydrofolate <=> Folate. Dihydrofolate + NAD+ <=> Folate + NADH + H+ (R02235, EC 1.5.1.3). Catalysed by dihydrofolate reductase: J7W19_25430.
  Folate <=> Tetrahydrofolate. Tetrahydrofolate + 2 NAD+ <=> Folate + 2 NADH + 2 H+ (R00937, EC 1.5.1.3). Catalysed by dihydrofolate reductase: J7W19_25430.
  Tetrahydrofolate <=> 10-Formyltetrahydrofolate. 10-Formyltetrahydrofolate + H2O <=> Formate + Tetrahydrofolate (R00944, EC 3.5.1.10). Catalysed by formyltetrahydrofolate deformylase: purU (J7W19_19540).
  Folinic acid <=> 5,10-Methenyltetrahydrofolate. ATP + Folinic acid + H+ <=> ADP + Orthophosphate + 5,10-Methenyltetrahydrofolate (R02301, EC 6.3.3.2). Catalysed by 5-formyltetrahydrofolate cyclo-ligase: J7W19_13120.
  Tetrahydrofolate <=> 10-Formyltetrahydrofolate. L-Methionyl-tRNA + 10-Formyltetrahydrofolate <=> Tetrahydrofolate + N-Formylmethionyl-tRNA (R03940, EC 2.1.2.9). Catalysed by methionyl-tRNA formyltransferase: fmt (J7W19_04865), J7W19_25740.
  Tetrahydrofolate <=> 5,10-Methenyltetrahydrofolate. 5'-Phosphoribosylglycinamide + 5,10-Methenyltetrahydrofolate + H2O <=> 5'-Phosphoribosyl-N-formylglycinamide + Tetrahydrofolate (R04326, EC 2.1.2.2). Catalysed by phosphoribosylglycinamide formyltransferase 1: J7W19_19725.
  Folate <=> Tetrahydrofolate. Tetrahydrofolate + 2 NADP+ <=> Folate + 2 NADPH + 2 H+ (R00940, EC 1.5.1.3). Catalysed by dihydrofolate reductase: J7W19_25430.
  Dihydrofolate <=> Folate. Dihydrofolate + NADP+ <=> Folate + NADPH + H+ (R02236, EC 1.5.1.3). Catalysed by dihydrofolate reductase: J7W19_25430.
  Thiosulfate <=> Sulfite. Thiosulfate + Cyanide ion <=> Sulfite + Thiocyanate (R01931, EC 2.8.1.1). Catalysed by thiosulfate/3-mercaptopyruvate sulfurtransferase: J7W19_18580, J7W19_24490.
  Adenylyl sulfate <=> P1,P4-Bis(5'-adenosyl)tetraphosphate. Adenylyl sulfate + ATP <=> Sulfate + P1,P4-Bis(5'-adenosyl)tetraphosphate (R01618, EC 2.7.7.53). Catalysed by ATP adenylyltransferase: J7W19_05160.
  AMP <=> Adenosine. ATP + Adenosine <=> ADP + AMP (R00185, EC 2.7.1.20). Catalysed by adenosine kinase: J7W19_08560.
  Adenosine <=> Adenine. Adenosine + Orthophosphate <=> Adenine + alpha-D-Ribose 1-phosphate (R01561, EC 2.4.2.1). Catalysed by purine-nucleoside phosphorylase: J7W19_20295; purine-nucleoside/S-methyl-5'-thioadenosine phosphorylase / adenosine deaminase: pgeF.
  AMP <=> Adenine. AMP + Diphosphate <=> Adenine + 5-Phospho-alpha-D-ribose 1-diphosphate (R00190, EC 2.4.2.7). Catalysed by adenine phosphoribosyltransferase: J7W19_05065.
  P1,P4-Bis(5'-adenosyl)tetraphosphate <=> ADP. ADP + ATP <=> Orthophosphate + P1,P4-Bis(5'-adenosyl)tetraphosphate (R00126, EC 2.7.7.53). Catalysed by ATP adenylyltransferase: J7W19_05160.
  ATP <=> 3',5'-Cyclic AMP. ATP <=> 3',5'-Cyclic AMP + Diphosphate (R00089, EC 4.6.1.1). Catalysed by adenylate cyclase: J7W19_20355.
  dATP <=> dADP. dATP + Pyruvate <=> dADP + Phosphoenolpyruvate (R01138, EC 2.7.1.40). Catalysed by pyruvate kinase: pyk.
  dADP <=> dAMP. ATP + dAMP <=> ADP + dADP (R01547, EC 2.7.4.3). Catalysed by adenylate kinase: J7W19_13800.
  dAMP <=> Deoxyadenosine. dAMP + H2O <=> Deoxyadenosine + Orthophosphate (R02088, EC 3.1.3.5). Catalysed by 5'-nucleotidase: J7W19_18650; 5'-nucleotidase: J7W19_11580.
  Deoxyadenosine <=> Deoxyinosine. Deoxyadenosine + H2O <=> Deoxyinosine + Ammonia (R02556, EC 3.5.4.4). Catalysed by adenosine deaminase: J7W19_01925, J7W19_14035, J7W19_20170.
  Deoxyadenosine <=> Adenine. Deoxyadenosine + Orthophosphate <=> Adenine + 2-Deoxy-D-ribose 1-phosphate (R02557, EC 2.4.2.1). Catalysed by purine-nucleoside phosphorylase: J7W19_20295.
  L-Methionine <=> Methanethiol. L-Methionine + H2O <=> Methanethiol + Ammonia + 2-Oxobutanoate (R00654, EC 4.4.1.11). Catalysed by methionine-gamma-lyase: J7W19_03305.
  Cob(I)yrinate a,c diamide <=> Adenosyl cobyrinate a,c diamide. Cob(I)yrinate a,c diamide + ATP <=> Adenosyl cobyrinate a,c diamide + Triphosphate (R05220, EC 2.5.1.17). Catalysed by cob(I)alamin adenosyltransferase: J7W19_22305; cob(I)alamin adenosyltransferase: cobO.
  1-(5'-Phosphoribosyl)-5-amino-4-imidazolecarboxamide <=> 5-Amino-4-imidazolecarboxyamide. 1-(5'-Phosphoribosyl)-5-amino-4-imidazolecarboxamide + Diphosphate <=> 5-Amino-4-imidazolecarboxyamide + 5-Phospho-alpha-D-ribose 1-diphosphate (R04378, EC 2.4.2.7). Catalysed by adenine phosphoribosyltransferase: J7W19_05065.
  Hypoxanthine <=> Deoxyinosine. Deoxyinosine + Orthophosphate <=> Hypoxanthine + 2-Deoxy-D-ribose 1-phosphate (R02748, EC 2.4.2.1). Catalysed by purine-nucleoside phosphorylase: J7W19_20295.
  IMP <=> Hypoxanthine. IMP + Diphosphate <=> Hypoxanthine + 5-Phospho-alpha-D-ribose 1-diphosphate (R01132, EC 2.4.2.8). Catalysed by hypoxanthine phosphoribosyltransferase: hpt.
  IMP <=> GMP. IMP + Ammonia + NADP+ <=> GMP + NADPH + H+ (R01134, EC 1.7.1.7). Catalysed by GMP reductase: J7W19_04835.
  Dimethylallyl diphosphate <=> tRNA containing 6-isopentenyladenosine. Dimethylallyl diphosphate + tRNA adenine <=> Diphosphate + tRNA containing 6-isopentenyladenosine (R01122, EC 2.5.1.75). Catalysed by tRNA dimethylallyltransferase: miaA (J7W19_24235).
  3-Methyl-2-oxobutanoic acid <=> L-Valine. L-Valine + Pyruvate <=> 3-Methyl-2-oxobutanoic acid + L-Alanine (R01215, EC 2.6.1.66). Catalysed by alanine-synthesizing transaminase: J7W19_20535.
  3-Methyl-2-oxobutanoic acid <=> L-Valine. L-Valine + H2O + NAD+ <=> 3-Methyl-2-oxobutanoic acid + Ammonia + NADH + H+ (R01434, EC 1.4.1.23). Catalysed by valine dehydrogenase (NAD+): J7W19_15025.
  3-Methyl-2-oxobutanoic acid <=> [Dihydrolipoyllysine-residue (2-methylpropanoyl)transferase] S-(2-methylpropanoyl)dihydrolipoyllysine. 3-Methyl-2-oxobutanoic acid + Enzyme N6-(lipoyl)lysine <=> [Dihydrolipoyllysine-residue (2-methylpropanoyl)transferase] S-(2-methylpropanoyl)dihydrolipoyllysine + CO2 (R01701, EC 1.2.4.4). Catalysed by 2-oxoisovalerate dehydrogenase E1 component subunit alpha: pdhA, J7W19_15750; 2-oxoisovalerate dehydrogenase E1 component subunit beta: J7W19_15665.
  2-Oxobutanoate <=> Propanoyl-CoA. 2-Oxobutanoate + CoA <=> Propanoyl-CoA + Formate (R06987, EC 2.3.1.54). Catalysed by formate C-acetyltransferase: pflB.
  2-Oxobutanoate <=> 2-(alpha-Hydroxypropyl)thiamine diphosphate. 2-Oxobutanoate + Thiamin diphosphate <=> 2-(alpha-Hydroxypropyl)thiamine diphosphate + CO2 (R10996, EC 1.2.4.4). Catalysed by 2-oxoisovalerate dehydrogenase E1 component subunit alpha: pdhA, J7W19_15750; 2-oxoisovalerate dehydrogenase E1 component subunit beta: J7W19_15665.
  2-(alpha-Hydroxypropyl)thiamine diphosphate <=> Enzyme N6-(S-propyldihydrolipoyl)lysine. 2-(alpha-Hydroxypropyl)thiamine diphosphate + Enzyme N6-(lipoyl)lysine <=> Enzyme N6-(S-propyldihydrolipoyl)lysine + Thiamin diphosphate (R10997, EC 1.2.4.4). Catalysed by 2-oxoisovalerate dehydrogenase E1 component subunit alpha: pdhA, J7W19_15750; 2-oxoisovalerate dehydrogenase E1 component subunit beta: J7W19_15665.
  (S)-3-Methyl-2-oxopentanoic acid <=> [Dihydrolipoyllysine-residue (2-methylpropanoyl)transferase] S-(2-methylbutanoyl)dihydrolipoyllysine. (S)-3-Methyl-2-oxopentanoic acid + Enzyme N6-(lipoyl)lysine <=> [Dihydrolipoyllysine-residue (2-methylpropanoyl)transferase] S-(2-methylbutanoyl)dihydrolipoyllysine + CO2 (R04225, EC 1.2.4.4). Catalysed by 2-oxoisovalerate dehydrogenase E1 component subunit alpha: pdhA, J7W19_15750; 2-oxoisovalerate dehydrogenase E1 component subunit beta: J7W19_15665.
  (S)-2-Methylbutanoyl-CoA <=> [Dihydrolipoyllysine-residue (2-methylpropanoyl)transferase] S-(2-methylbutanoyl)dihydrolipoyllysine. (S)-2-Methylbutanoyl-CoA + Enzyme N6-(dihydrolipoyl)lysine <=> CoA + [Dihydrolipoyllysine-residue (2-methylpropanoyl)transferase] S-(2-methylbutanoyl)dihydrolipoyllysine (R03174, EC 2.3.1.168). Catalysed by 2-oxoisovalerate dehydrogenase E2 component (dihydrolipoyl transacylase): J7W19_15660, J7W19_15740.
  D-Fructose <=> D-Fructose 6-phosphate. ATP + D-Fructose <=> ADP + D-Fructose 6-phosphate (R00760, EC 2.7.1.4). Catalysed by fructokinase: J7W19_02495.
  D-Fructose 1-phosphate <=> Glycerone phosphate. D-Fructose 1-phosphate <=> Glycerone phosphate + D-Glyceraldehyde (R02568, EC 4.1.2.13). Catalysed by fructose-bisphosphate aldolase, class II: fbaA, J7W19_18905.
  D-Fructose 1-phosphate <=> D-Fructose 1,6-bisphosphate. ATP + D-Fructose 1-phosphate <=> ADP + D-Fructose 1,6-bisphosphate (R13203, EC 2.7.1.56). Catalysed by 1-phosphofructokinase: pfkB (J7W19_13175).
  D-Mannose <=> D-Mannose 6-phosphate. Protein N(pi)-phospho-L-histidine + D-Mannose <=> Protein histidine + D-Mannose 6-phosphate (R02630, EC 2.7.1.191). Catalysed by mannose PTS system EIIBCA component: J7W19_12275.
  D-Fructose <=> D-Fructose 1-phosphate. Protein N(pi)-phospho-L-histidine + D-Fructose <=> Protein histidine + D-Fructose 1-phosphate (R03232, EC 2.7.1.202). Catalysed by fructose PTS system EIIBC or EIIC component: J7W19_13170.
  alpha-D-Glucose <=> beta-D-Glucose (R01602, EC 5.1.3.3). Catalysed by aldose 1-epimerase: J7W19_15240.
  beta-D-Glucose <=> beta-D-Glucose 6-phosphate. ATP + beta-D-Glucose <=> ADP + beta-D-Glucose 6-phosphate (R01600, EC 2.7.1.2). Catalysed by glucokinase: J7W19_03700, J7W19_08390, J7W19_18920, J7W19_25830.
  beta-D-Glucose <=> beta-D-Glucose 6-phosphate. Polyphosphate + beta-D-Glucose <=> Polyphosphate + beta-D-Glucose 6-phosphate (R02187, EC 2.7.1.63). Catalysed by polyphosphate glucokinase: J7W19_20795.
  alpha-D-Glucose 6-phosphate <=> alpha-D-Glucose. Protein N(pi)-phospho-L-histidine + D-Glucose <=> Protein histidine + alpha-D-Glucose 6-phosphate (R02738, EC 2.7.1.199). Catalysed by sugar PTS system EIIA component: J7W19_04220.
  CTP <=> CMP. CTP + H2O <=> CMP + Diphosphate (R00515, EC 3.6.1.-). Catalysed by nucleoside triphosphate pyrophosphatase: maf (J7W19_20330).
  CMP <=> Cytidine. CMP + H2O <=> Cytidine + Orthophosphate (R00511, EC 3.1.3.5). Catalysed by 5'-nucleotidase: J7W19_18650; 5'-nucleotidase: J7W19_11580.
  Cytidine <=> Uridine. Cytidine + H2O <=> Uridine + Ammonia (R01878, EC 3.5.4.5). Catalysed by cytidine deaminase: J7W19_13615, J7W19_20140.
  Uracil <=> Cytosine. Cytosine + H2O <=> Uracil + Ammonia (R00974, EC 3.5.4.1). Catalysed by cytosine/creatinine deaminase: J7W19_14080.
  CDP <=> CMP. ATP + CMP <=> ADP + CDP (R00512, EC 2.7.4.25). Catalysed by CMP/dCMP kinase: J7W19_06655.
  dCTP <=> dUTP. dCTP + H2O <=> dUTP + Ammonia (R02325, EC 3.5.4.13). Catalysed by dCTP deaminase: J7W19_15370.
  dUDP <=> dUMP. ATP + dUMP <=> ADP + dUDP (R02098, EC 2.7.4.9). Catalysed by dTMP kinase: J7W19_17580.
  dUMP <=> dCMP. dCMP + H2O <=> dUMP + Ammonia (R01663, EC 3.5.4.12). Catalysed by dCMP deaminase: J7W19_29335.
  L-Lysine <=> (3S)-3,6-Diaminohexanoate (R00461, EC 5.4.3.2). Catalysed by lysine 2,3-aminomutase: J7W19_27535.
  D-Proline <=> 1-Pyrroline-2-carboxylate. D-Proline + Oxygen <=> 1-Pyrroline-2-carboxylate + Hydrogen peroxide (R02894, EC 1.4.3.3). Catalysed by D-amino-acid oxidase: J7W19_27125.
  L-Serine <=> D-Serine (R00589, EC 5.1.1.10). Catalysed by amino-acid racemase: J7W19_12465.
  L-Serine <=> Dehydroalanine. L-Serine <=> Dehydroalanine + H2O (R00590, EC 4.3.1.17). Catalysed by L-serine dehydratase: J7W19_22755.
  L-Serine <=> L-Cysteine. L-Serine + Hydrogen sulfide <=> L-Cysteine + H2O (R00891, EC 4.2.1.22). Catalysed by cystathionine beta-synthase: J7W19_12525.
  L-Serine <=> 5,10-Methylenetetrahydromethanopterin. L-Serine + 5,6,7,8-Tetrahydromethanopterin <=> 5,10-Methylenetetrahydromethanopterin + Glycine + H2O (R09099, EC 2.1.2.1). Catalysed by glycine hydroxymethyltransferase: J7W19_22225, J7W19_22760.
  D-Glycerate <=> 2-Hydroxy-3-oxopropanoate. D-Glycerate + NAD+ <=> 2-Hydroxy-3-oxopropanoate + NADH + H+ (R01745, EC 1.1.1.60). Catalysed by 2-hydroxy-3-oxopropionate reductase: J7W19_25550.
  D-Glycerate <=> 2-Hydroxy-3-oxopropanoate. D-Glycerate + NADP+ <=> 2-Hydroxy-3-oxopropanoate + NADPH + H+ (R01747, EC 1.1.1.60). Catalysed by 2-hydroxy-3-oxopropionate reductase: J7W19_25550.
  Chitin <=> N-Acetyl-D-glucosamine. Chitin + H2O <=> N-Acetyl-D-glucosamine + Chitin (R01206, EC 3.2.1.14). Catalysed by chitinase: J7W19_22285, J7W19_31825.
  Chitosan <=> D-Glucosaminide. Chitosan + H2O <=> D-Glucosaminide + Chitosan (R02833, EC 3.2.1.132). Catalysed by chitosanase: J7W19_31940.
  Chitin <=> Chitobiose. Chitin + H2O <=> Chitobiose + Chitin (R02334, EC 3.2.1.14). Catalysed by chitinase: J7W19_22285, J7W19_31825.
  Chitobiose <=> N-Acetyl-D-glucosamine. Chitobiose + H2O <=> 2 N-Acetyl-D-glucosamine (R00022, EC 3.2.1.52). Catalysed by beta-N-acetylhexosaminidase: J7W19_00775, J7W19_21670; hexosaminidase: J7W19_11985, J7W19_19995.
  Uroporphyrinogen I <=> Coproporphyrinogen I. Uroporphyrinogen I <=> Coproporphyrinogen I + 4 CO2 (R04972, EC 4.1.1.37). Catalysed by uroporphyrinogen decarboxylase: hemE.
  Protoporphyrin <=> Magnesium protoporphyrin. ATP + Protoporphyrin + Magnesium cation + H2O <=> ADP + Orthophosphate + Magnesium protoporphyrin + 2 H+ (R03877, EC 6.6.1.1). Catalysed by magnesium chelatase subunit D: J7W19_07145.
  Heme <=> Heme O. Heme + H2O + trans,trans-Farnesyl diphosphate <=> Heme O + Diphosphate (R07411, EC 2.5.1.141). Catalysed by heme o synthase: J7W19_07475.
  Heme O <=> Heme A. Heme O + H2O + 2 Acceptor <=> Heme A + 2 Reduced acceptor (R07412, EC 1.17.99.9). Catalysed by heme a synthase: J7W19_00785, J7W19_07465.
  Heme <=> Biliverdin. Heme + 6 Reduced ferredoxin + 3 Oxygen + 6 H+ <=> Biliverdin + Fe2+ + CO + 6 Oxidized ferredoxin + 3 H2O (R11579, EC 1.14.15.20). Catalysed by heme oxygenase (biliverdin-producing, ferredoxin): J7W19_09080.
  Hydroxyproline <=> L-1-Pyrroline-3-hydroxy-5-carboxylate. Hydroxyproline + NAD+ <=> L-1-Pyrroline-3-hydroxy-5-carboxylate + NADH + H+ (R03291, EC 1.5.1.2). Catalysed by pyrroline-5-carboxylate reductase: proC.
  Hydroxyproline <=> L-1-Pyrroline-3-hydroxy-5-carboxylate. Hydroxyproline + NADP+ <=> L-1-Pyrroline-3-hydroxy-5-carboxylate + NADPH + H+ (R03293, EC 1.5.1.2). Catalysed by pyrroline-5-carboxylate reductase: proC.
  L-Proline <=> D-Proline (R01255, EC 5.1.1.4). Catalysed by proline racemase: J7W19_28025.
  UMP <=> UTP. UTP + H2O <=> UMP + Diphosphate (R00662, EC 3.6.1.-). Catalysed by nucleoside triphosphate pyrophosphatase: maf.
  UMP <=> Uridine. UMP + H2O <=> Uridine + Orthophosphate (R00963, EC 3.1.3.5). Catalysed by 5'-nucleotidase: J7W19_18650; 5'-nucleotidase: J7W19_11580.
  UMP <=> Uracil. UMP + Diphosphate <=> Uracil + 5-Phospho-alpha-D-ribose 1-diphosphate (R00966, EC 2.4.2.9). Catalysed by uracil phosphoribosyltransferase: upp (J7W19_16990); pyrimidine operon attenuation protein / uracil phosphoribosyltransferase: pyrR (J7W19_04940).
  Thiamin diphosphate <=> Thiamin monophosphate. Thiamin diphosphate + H2O <=> Thiamin monophosphate + Orthophosphate (R00615, EC 3.6.1.-). Catalysed by ribosome biogenesis GTPase / thiamine phosphate phosphatase: rsgA.
  Thiamin diphosphate <=> Thiamin triphosphate. Thiamin diphosphate + ADP <=> Thiamin triphosphate + AMP (R11319, EC 2.7.4.3). Catalysed by adenylate kinase: J7W19_13800.
  1-Phosphatidyl-D-myo-inositol <=> Inositol 1-phosphate. 1-Phosphatidyl-D-myo-inositol + H2O <=> Inositol 1-phosphate + 1,2-Diacyl-sn-glycerol (R03332, EC 3.1.4.3). Catalysed by phospholipase C: J7W19_14580, J7W19_31360.
  Inositol 1-phosphate <=> myo-Inositol. Inositol 1-phosphate + H2O <=> myo-Inositol + Orthophosphate (R01185, EC 3.1.3.25). Catalysed by myo-inositol-1(or 4)-monophosphatase: J7W19_24520.
  myo-Inositol <=> 2,4,6/3,5-Pentahydroxycyclohexanone. myo-Inositol + NAD+ <=> 2,4,6/3,5-Pentahydroxycyclohexanone + NADH + H+ (R01183, EC 1.1.1.18). Catalysed by myo-inositol 2-dehydrogenase / D-chiro-inositol 1-dehydrogenase: J7W19_02410, J7W19_11230.
  2,4,6/3,5-Pentahydroxycyclohexanone <=> 3D-3,5/4-Trihydroxycyclohexane-1,2-dione. 2,4,6/3,5-Pentahydroxycyclohexanone <=> 3D-3,5/4-Trihydroxycyclohexane-1,2-dione + H2O (R02782, EC 4.2.1.44). Catalysed by inosose dehydratase: J7W19_11225.
  3D-3,5/4-Trihydroxycyclohexane-1,2-dione <=> 5-Deoxy-D-glucuronate. 3D-3,5/4-Trihydroxycyclohexane-1,2-dione + H2O <=> 5-Deoxy-D-glucuronate (R08603, EC 3.7.1.22). Catalysed by 3D-(3,5/4)-trihydroxycyclohexane-1,2-dione acylhydrolase (decyclizing): iolD (J7W19_11205).
  5-Deoxy-D-glucuronate <=> 2-Deoxy-5-keto-D-gluconic acid (R08503, EC 5.3.1.30). Catalysed by 5-deoxy-glucuronate isomerase: iolB (J7W19_11210).
  1-Phosphatidyl-D-myo-inositol <=> Phosphatidyl-myo-inositol monomannoside. GDP-D-mannose + 1-Phosphatidyl-D-myo-inositol <=> GDP + Phosphatidyl-myo-inositol monomannoside (R12038, EC 2.4.1.345). Catalysed by phosphatidyl-myo-inositol alpha-mannosyltransferase: J7W19_05125.
  Triacylated phosphatidyl-myo-inositol monomannoside <=> Triacylated phosphatidyl-myo-inositol dimannoside. GDP-D-mannose + Triacylated phosphatidyl-myo-inositol monomannoside <=> GDP + Triacylated phosphatidyl-myo-inositol dimannoside (R12041, EC 2.4.1.346). Catalysed by phosphatidyl-myo-inositol dimannoside synthase: J7W19_08425.
  Phosphatidyl-myo-inositol monomannoside <=> Phosphatidyl-myo-inositol dimannoside. GDP-D-mannose + Phosphatidyl-myo-inositol monomannoside <=> GDP + Phosphatidyl-myo-inositol dimannoside (R12040, EC 2.4.1.346). Catalysed by phosphatidyl-myo-inositol dimannoside synthase: J7W19_08425.
  Menaquinone <=> Menaquinol. Menaquinone + H+ + NADH <=> Menaquinol + NAD+ (R02964, EC 1.6.5.2). Catalysed by NAD(P)H dehydrogenase (quinone): J7W19_03895; NAD(P)H dehydrogenase (quinone): J7W19_23440, wrbA (J7W19_24640); NAD(P)H dehydrogenase (quinone): J7W19_07350.
  4-Hydroxybenzoate <=> 3,4-Dihydroxybenzoate. 4-Hydroxybenzoate + Oxygen + NADPH + H+ <=> 3,4-Dihydroxybenzoate + NADP+ + H2O (R01298, EC 1.14.13.2). Catalysed by p-hydroxybenzoate 3-monooxygenase: J7W19_02340, J7W19_07290, J7W19_25015, J7W19_29985.
  2-Polyprenyl-6-methoxy-1,4-benzoquinone <=> 2-Polyprenyl-3-methyl-6-methoxy-1,4-benzoquinone. 2-Polyprenyl-6-methoxy-1,4-benzoquinone + S-Adenosyl-L-methionine <=> 2-Polyprenyl-3-methyl-6-methoxy-1,4-benzoquinone + S-Adenosyl-L-homocysteine (R08774). Catalysed by demethylmenaquinone methyltransferase / 2-methoxy-6-polyprenyl-1,4-benzoquinol methylase: J7W19_14440.
  Links Ubiquinol and Ubiquinone. 2 Ubiquinol + Oxygen + 4 H+ <=> 2 Ubiquinone + 2 H2O + 4 H+ (R11325, EC 7.1.1.7). Catalysed by cytochrome bd ubiquinol oxidase subunit I: J7W19_16535; cytochrome bd ubiquinol oxidase subunit II: cydB (J7W19_16540).
  L-Homocysteine <=> L-Methionine. S-Methyl-L-methionine + L-Homocysteine <=> 2 L-Methionine (R11063, EC 2.1.1.10). Catalysed by homocysteine S-methyltransferase: mmuM (J7W19_24765).
